# Cardiolipin Biosynthesis CL(16:1(9Z)/16:1(9Z)/22:6(4Z,7Z,10Z,13Z,16Z,19Z)/22:5(4Z,7Z,10Z,13Z,16Z)) (SMP0077798, PW078814)

Organism: Bos taurus
Category: Metabolic

## Description
Cardiolipin (CL) is an important component of the inner mitochondrial membrane where it constitutes about 20% of the total lipid composition. It is essential for the optimal function of numerous enzymes that are involved in mitochondrial energy metabolism. (Wikipedia) Cardiolipin biosynthesis occurs mainly in the mitochondria, but there also exists an alternative synthesis route for CDP-diacylglycerol that takes place in the endoplasmic reticulum. This second route may supplement this pathway. All membrane-localized enzymes are coloured dark green in the image. First, dihydroxyacetone phosphate (or glycerone phosphate) from glycolysis is used by the cytosolic enzyme glycerol-3-phosphate dehydrogenase [NAD(+)] to synthesize sn-glycerol 3-phosphate. Second, the mitochondrial outer membrane enzyme glycerol-3-phosphate acyltransferase esterifies an acyl-group to the sn-1 position of sn-glycerol 3-phosphate to form 1-acyl-sn-glycerol 3-phosphate (lysophosphatidic acid or LPA). Third, the enzyme 1-acyl-sn-glycerol-3-phosphate acyltransferase converts LPA into phosphatidic acid (PA or 1,2-diacyl-sn-glycerol 3-phosphate) by esterifying an acyl-group to the sn-2 position of the glycerol backbone. PA is then transferred to the inner mitochondrial membrane to continue cardiolipin synthesis. Fourth, magnesium-dependent phosphatidate cytidylyltransferase catalyzes the conversion of PA into CDP-diacylglycerol. Fifth, CDP-diacylglycerol--glycerol-3-phosphate 3-phosphatidyltransferase synthesizes phosphatidylglycerophosphate (PGP). Sixth, phosphatidylglycerophosphatase and protein-tyrosine phosphatase dephosphorylates PGP to form phosphatidylglycerol (PG). Last, cardiolipin synthase catalyzes the synthesis of cardiolipin by transferring a phosphatidyl group from a second CDP-diacylglycerol to PG. It requires a divalent metal cation cofactor.

## Reactions and transport
1. NADH + Dihydroxyacetone phosphate + Hydrogen Ion => NAD + Glycerol 3-phosphate; catalysed by Glycerol-3-phosphate dehydrogenase [NAD(+)], cytoplasmic (GPD1)
2. Palmitoleyl-CoA + Glycerol 3-phosphate => Coenzyme A + LPA(16:1(9Z)/0:0); catalysed by Dihydroxyacetone phosphate acyltransferase (GNPAT)
3. LPA(16:1(9Z)/0:0) + Palmitoleyl-CoA => Coenzyme A + PA(16:1(9Z)/16:1(9Z)); catalysed by 1-acyl-sn-glycerol-3-phosphate acyltransferase delta (AGPAT4)
4. Transport: PA(16:1(9Z)/16:1(9Z)) [Mitochondrial Outer Membrane] => PA(16:1(9Z)/16:1(9Z)) [Mitochondrial Inner Membrane]
5. Cytidine triphosphate + PA(16:1(9Z)/16:1(9Z)) => CDP-DG(16:1(9Z)/16:1(9Z)) + Pyrophosphate; catalysed by Phosphatidate cytidylyltransferase 2 (CDS2); EC 2.7.7.41
6. CDP-DG(16:1(9Z)/16:1(9Z)) + Glycerol 3-phosphate => Cytidine monophosphate + PGP(16:1(9Z)/16:1(9Z)); catalysed by CDP-diacylglycerol--glycerol-3-phosphate 3-phosphatidyltransferase, mitochondrial (PGS1); EC 2.7.8.5
7. PGP(16:1(9Z)/16:1(9Z)) + Water => PG(16:1(9Z)/16:1(9Z)) + Phosphate; catalysed by Protein tyrosine phosphatase, mitochondrial 1 (PTPMT1)
8. PG(16:1(9Z)/16:1(9Z)) + CDP-DG(22:6(4Z,7Z,10Z,13Z,16Z,19Z)/22:5(4Z,7Z,10Z,13Z,16Z)) => Cytidine monophosphate + CL(16:1(9Z)/16:1(9Z)/22:6(4Z,7Z,10Z,13Z,16Z,19Z)/22:5(4Z,7Z,10Z,13Z,16Z)); catalysed by CRLS1 protein (CRLS1)

## Linked pathways
Glycolysis via Dihydroxyacetone phosphate

## Proteins
Glycerol-3-phosphate dehydrogenase [NAD(+)], cytoplasmic (GPD1, Q5EA88); Phosphatidate cytidylyltransferase 2 (CDS2, A0JNC1); Dihydroxyacetone phosphate acyltransferase (GNPAT, A4IF87); CDP-diacylglycerol--glycerol-3-phosphate 3-phosphatidyltransferase, mitochondrial (PGS1, Q2KJ28); CRLS1 protein (CRLS1, A5PJS7); Protein tyrosine phosphatase, mitochondrial 1 (PTPMT1, Q2NKZ7); 1-acyl-sn-glycerol-3-phosphate acyltransferase delta (AGPAT4, Q5E9R2)

## Metabolites
CDP-DG(16:1(9Z)/16:1(9Z)); CDP-DG(22:6(4Z,7Z,10Z,13Z,16Z,19Z)/22:5(4Z,7Z,10Z,13Z,16Z)); CL(16:1(9Z)/16:1(9Z)/22:6(4Z,7Z,10Z,13Z,16Z,19Z)/22:5(4Z,7Z,10Z,13Z,16Z)); Coenzyme A; Cytidine monophosphate; Cytidine triphosphate; Dihydroxyacetone phosphate; Glycerol 3-phosphate; Hydrogen Ion; LPA(16:1(9Z)/0:0); NAD; NADH; PA(16:1(9Z)/16:1(9Z)); PG(16:1(9Z)/16:1(9Z)); PGP(16:1(9Z)/16:1(9Z)); Palmitoleyl-CoA; Phosphate; Pyrophosphate; Water